One subsystem of Xanthomonas_axonopodis_pv__manihotis_str__CIO151_SEED_model (davidoctaviobotero/Xpm_metabolic_model), a genome-scale metabolic model of Xanthomonas axonopodis: 23 reactions and 21 genes.
The model file names no subsystems; reactions are grouped by the subsystem or pathway that their identifiers have in BiGG, VMH, KEGG or MetaCyc, so a group may be only a fragment of its pathway.

reaction | equation | compartment | EC | gene rule | PMID
(2S,3S)-3-hydroxy-2-methylbutanoyl-CoA:NAD+ oxidoreductase | NAD + 2-methyl-3-hydroxy-butyryl-CoA <=> NADH + H+ + 2-Methylacetoacetyl-CoA | cytosol_0 | 1.1.1.178, 1.1.1.35 | (fig|1185660.4.peg.1538 and (fig|1185660.4.peg.1548 or fig|1185660.4.peg.2234)) or (fig|1185660.4.peg.2234 or fig|1185660.4.peg.1548) | -
acetyl CoA propanoyl CoA 2 C acetyltransferase | Acetyl-CoA + Propionyl-CoA <=> CoA + 2-Methylacetoacetyl-CoA | cytosol_0 | 2.3.1.16, 2.3.1.9 | fig|1185660.4.peg.193 or fig|1185660.4.peg.1581 or fig|1185660.4.peg.2235 | -
2 methylpropanoyl CoA enzyme N6 dihydrolipoyllysine S 2 methylpropanoyltransferase | Dihydrolipoamide + Isobutyryl-CoA <=> CoA + S-(2-Methylpropionyl)-dihydrolipoamide | cytosol_0 | 2.3.1.168 | fig|1185660.4.peg.412 | -
rxn07431 | Lipoamide + 2-Methyl-1-hydroxypropyl-TPP <=> TPP + S-(2-Methylpropionyl)-dihydrolipoamide | cytosol_0 | 1.2.4.4 | fig|1185660.4.peg.414 and fig|1185660.4.peg.415 | -
rxn07434 | TPP + H+ + 3MOP => CO2 + 2-Methyl-1-hydroxybutyl-TPP | cytosol_0 | 1.2.4.4 | fig|1185660.4.peg.415 and fig|1185660.4.peg.414 | -
rxn07435 | Lipoamide + 2-Methyl-1-hydroxybutyl-TPP <=> TPP + S-(2-Methylbutanoyl)-dihydrolipoamide-E | cytosol_0 | 1.2.4.4 | fig|1185660.4.peg.415 and fig|1185660.4.peg.414 | -
rxn07433 | Lipoamide + 3-Methyl-1-hydroxybutyl-TPP <=> TPP + S-(3-Methylbutanoyl)-dihydrolipoamide-E | cytosol_0 | 1.2.4.4 | fig|1185660.4.peg.415 and fig|1185660.4.peg.414 | -
rxn07430 | TPP + H+ + 3-Methyl-2-oxobutanoate => CO2 + 2-Methyl-1-hydroxypropyl-TPP | cytosol_0 | 1.2.4.4 | fig|1185660.4.peg.415 and fig|1185660.4.peg.414 | -
rxn07432 | TPP + H+ + 4MOP => CO2 + 3-Methyl-1-hydroxybutyl-TPP | cytosol_0 | 1.2.4.4 | fig|1185660.4.peg.415 and fig|1185660.4.peg.414 | -
3 methylbutanoyl CoA enzyme N6 dihydrolipoyllysine S 3 methylbutanoyltransferase | Dihydrolipoamide + Isovaleryl-CoA <=> CoA + S-(3-Methylbutanoyl)-dihydrolipoamide-E | cytosol_0 | 2.3.1.168 | fig|1185660.4.peg.412 | -
S 2 methylbutanoyl CoA enzyme N6 dihydrolipoyllysine S 2 methylbutanoyltransferase | Dihydrolipoamide + 2-Methylbutyryl-CoA <=> CoA + S-(2-Methylbutanoyl)-dihydrolipoamide-E | cytosol_0 | 2.3.1.168 | fig|1185660.4.peg.412 | -
S 3 Hydroxy 3 methylglutaryl CoA hydro lyase trans 3 methylglutaconyl CoA forming | HMG-CoA <=> H2O + 3-Methylglutaconyl-CoA | cytosol_0 | 4.2.1.18 | fig|1185660.4.peg.1900 or fig|1185660.4.peg.1900 | -
3-Methylcrotonoyl-CoA:carbon-dioxide ligase (ADP-forming) | ATP + H2CO3 + Dimethylacryloyl-CoA <=> ADP + Phosphate + H+ + 3-Methylglutaconyl-CoA | cytosol_0 | 6.4.1.4 | fig|1185660.4.peg.254 or (unknown gene and fig|1185660.4.peg.255) | -
L-Isoleucine:2-oxoglutarate aminotransferase | 2-Oxoglutarate + L-Isoleucine <=> L-Glutamate + 3MOP | cytosol_0 | 2.6.1.42 | fig|1185660.4.peg.953 | -
L-Valine:2-oxoglutarate aminotransferase | 2-Oxoglutarate + L-Valine <=> L-Glutamate + 3-Methyl-2-oxobutanoate | cytosol_0 | 2.6.1.42, 2.6.1.6 | fig|1185660.4.peg.953 | -
L-Leucine:2-oxoglutarate aminotransferase | 2-Oxoglutarate + L-Leucine <=> L-Glutamate + 4MOP | cytosol_0 | 2.6.1.42, 2.6.1.6, 2.6.1.67 | fig|1185660.4.peg.953 | -
L-leucine:NAD+ oxidoreductase(deaminating) | H2O + NAD + L-Leucine <=> NADH + NH3 + H+ + 4MOP | cytosol_0 | 1.4.1.9 | fig|1185660.4.peg.1583 | -
L-Valine:NAD+ oxidoreductase(deaminating) | H2O + NAD + L-Valine <=> NADH + NH3 + H+ + 3-Methyl-2-oxobutanoate | cytosol_0 | 1.4.1.-, 1.4.1.23, 1.4.1.9 | fig|1185660.4.peg.1583 | -
(S)-3-Hydroxyisobutyryl-CoA hydro-lyase | H2O + Methacrylyl-CoA <=> (S)-3-Hydroxyisobutyryl-CoA | cytosol_0 | 4.2.1.17 | fig|1185660.4.peg.1538 or (fig|1185660.4.peg.912 or fig|1185660.4.peg.1548 or fig|1185660.4.peg.1440 or fig|1185660.4.peg.2234 or fig|1185660.4.peg.2984) | -
(S)-3-Hydroxyisobutyryl-CoA hydrolase | H2O + (S)-3-Hydroxyisobutyryl-CoA => CoA + H+ + 3-Hydroxyisobutyrate | cytosol_0 | 3.1.2.4 | fig|1185660.4.peg.1539 or fig|1185660.4.peg.1539 | -
(2S,3S)-3-Hydroxy-2-methylbutanoyl-CoA hydro-liase | 2-methyl-3-hydroxy-butyryl-CoA <=> H2O + Tiglyl-CoA | cytosol_0 | 4.2.1.17 | (fig|1185660.4.peg.912 or fig|1185660.4.peg.2984 or fig|1185660.4.peg.1548 or fig|1185660.4.peg.1440 or fig|1185660.4.peg.2234) or fig|1185660.4.peg.1538 | -
3-Methylbutanoyl-CoA:(acceptor) 2,3-oxidoreductase | FADH2 + Dimethylacryloyl-CoA => FAD + H+ + Isovaleryl-CoA | cytosol_0 | 1.3.8.4, 1.3.99.10, 1.3.99.3 | fig|1185660.4.peg.256 | -
L-Alanine:3-oxopropanoate aminotransferase | L-Alanine + 3-Oxo-2-methylpropanoate <=> Pyruvate + L-3-Amino-isobutyrate | cytosol_0 | 2.6.1.18 | fig|1185660.4.peg.2108 or fig|1185660.4.peg.2124 | -

Genes: fig|1185660.4.peg.414, fig|1185660.4.peg.415, fig|1185660.4.peg.1539, fig|1185660.4.peg.1538, fig|1185660.4.peg.1548, fig|1185660.4.peg.2234, fig|1185660.4.peg.412, fig|1185660.4.peg.1900, fig|1185660.4.peg.953, fig|1185660.4.peg.1583, fig|1185660.4.peg.912, fig|1185660.4.peg.1440, fig|1185660.4.peg.2984, fig|1185660.4.peg.256, fig|1185660.4.peg.2108, fig|1185660.4.peg.2124, fig|1185660.4.peg.254, fig|1185660.4.peg.255, fig|1185660.4.peg.193, fig|1185660.4.peg.1581, fig|1185660.4.peg.2235

Subsystem: Valine, leucine and isoleucine degradation